filtered-Reactions.tbl (DriesClose/Validation-PaRMMoSaHN): inosine 5'-phosphate degradation
Organism: an organism or community that the file does not name
28 reactions and 5 genes.

1. Adenosine 5'-monophosphate phosphohydrolase (rxn00132_c0), EC 3.1.3.5
   H2O + AMP -> Phosphate + Adenosine  (cytosol)
   Genes: KDHFCO_05215 or KDHFCO_07385

2. Adenosine:phosphate alpha-D-ribosyltransferase (rxn01138_c0), EC 2.4.2.1
   Phosphate + Adenosine <-> Adenine + Ribose 1-phosphate  (cytosol)
   Genes: KDHFCO_08290

3. Deoxyadenosine:orthophosphate ribosyltransferase (rxn01859_c0), EC 2.4.2.1
   Phosphate + Deoxyadenosine <-> Adenine + deoxyribose-1-phosphate  (cytosol)
   Genes: KDHFCO_08290

4. Deoxyguanosine:orthophosphate ribosyltransferase (rxn01446_c0), EC 2.4.2.2, 2.4.2.4
   Phosphate + Deoxyguanosine <-> Guanine + deoxyribose-1-phosphate  (cytosol)
   Genes: KDHFCO_05560 or KDHFCO_08290

5. guanosine:phosphate alpha-D-ribosyltransferase (rxn01548_c0), EC 2.4.2.1
   Phosphate + Guanosine <-> Ribose 1-phosphate + Guanine  (cytosol)
   Genes: KDHFCO_08290

6. inosine:phosphate alpha-D-ribosyltransferase (rxn01358_c0), EC 2.4.2.1
   Phosphate + Inosine <-> Ribose 1-phosphate + HYXN  (cytosol)
   Genes: KDHFCO_08290

7. Deoxyinosine:orthophosphate ribosyltransferase (rxn01985_c0), EC 2.4.2.2, 2.4.2.4
   Phosphate + Deoxyinosine <-> HYXN + deoxyribose-1-phosphate  (cytosol)
   Genes: KDHFCO_05560 or KDHFCO_08290

8. deoxyuridine:orthophosphate 2-deoxy-D-ribosyltransferase (rxn01799_c0), EC 2.4.2.2, 2.4.2.4
   Phosphate + Deoxyuridine <-> Uracil + deoxyribose-1-phosphate  (cytosol)
   Genes: KDHFCO_05560 or KDHFCO_08290

9. purine-nucleoside:phosphate ribosyltransferase (rxn01684_c0), EC 2.4.2.1
   Phosphate + Nebularine <-> Ribose 1-phosphate + Purine  (cytosol)
   Genes: KDHFCO_08290

10. Cytidine-5'-monophosphate phosphohydrolase (rxn00363_c0), EC 3.1.3.5
   H2O + CMP -> Phosphate + Cytidine  (cytosol)
   Genes: KDHFCO_05215 or KDHFCO_07385

11. Uridine 5'-monophosphate phosphohydrolase (rxn00708_c0), EC 3.1.3.5
   H2O + UMP -> Phosphate + Uridine  (cytosol)
   Genes: KDHFCO_05215 or KDHFCO_07385

12. Inosine 5'-monophosphate phosphohydrolase (rxn00831_c0), EC 3.1.3.5
   H2O + IMP -> Phosphate + Inosine  (cytosol)
   Genes: KDHFCO_05215 or KDHFCO_07385

13. IMP:NAD+ oxidoreductase (rxn00834_c0), EC 1.1.1.205, 1.2.1.14
   H2O + NAD + IMP <-> H+ + NADH + XMP  (cytosol)
   Genes: KDHFCO_01205

14. Xanthosine 5'-phosphate phosphohydrolase (rxn01961_c0), EC 3.1.3.5
   H2O + XMP -> Phosphate + Xanthosine  (cytosol)
   Genes: KDHFCO_05215 or KDHFCO_07385

15. Xanthosine:orthophosphate ribosyltransferase (rxn01649_c0), EC 2.4.2.1
   Phosphate + Xanthosine -> Ribose 1-phosphate + XAN  (cytosol)
   Genes: KDHFCO_08290

16. Guanosine 5'-monophosphate phosphohydrolase (rxn00913_c0), EC 3.1.3.5
   H2O + GMP -> Phosphate + Guanosine  (cytosol)
   Genes: KDHFCO_05215 or KDHFCO_07385

17. Thymidylate 5'-phosphohydrolase (rxn01145_c0), EC 3.1.3.5
   H2O + dTMP -> Phosphate + Thymidine  (cytosol)
   Genes: KDHFCO_05215 or KDHFCO_07385

18. 2'-Deoxycytidine 5'-monophosphate phosphohydrolase (rxn01218_c0), EC 3.1.3.5
   H2O + dCMP -> Phosphate + Deoxycytidine  (cytosol)
   Genes: KDHFCO_05215 or KDHFCO_07385

19. 2'-Deoxyguanosine 5'-monophosphate phosphohydrolase (rxn01445_c0), EC 3.1.3.5
   H2O + dGMP -> Phosphate + Deoxyguanosine  (cytosol)
   Genes: KDHFCO_05215 or KDHFCO_07385

20. 2'-Deoxyadenosine 5'-monophosphate phosphohydrolase (rxn01507_c0), EC 3.1.3.5
   H2O + dAMP -> Phosphate + Deoxyadenosine  (cytosol)
   Genes: KDHFCO_05215 or KDHFCO_07385

21. 2'-Deoxyuridine 5'-monophosphate phosphohydrolase (rxn01521_c0), EC 3.1.3.5
   H2O + dUMP -> Phosphate + Deoxyuridine  (cytosol)
   Genes: KDHFCO_05215 or KDHFCO_07385

22. Nicotinamide ribonucleotide phosphohydrolase (rxn01670_c0), EC 3.1.3.5
   H2O + Nicotinamide ribonucleotide -> Phosphate + N-Ribosylnicotinamide  (cytosol)
   Genes: KDHFCO_05215 or KDHFCO_07385

23. N-Ribosylnicotinamide:orthophosphate ribosyltransferase (rxn01646_c0), EC 2.4.2.1
   Phosphate + N-Ribosylnicotinamide -> H+ + Ribose 1-phosphate + Nicotinamide  (cytosol)
   Genes: KDHFCO_08290

24. Nicotinate D-ribonucleotide phosphohydrolase (rxn02400_c0), EC 3.1.3.5
   H2O + Nicotinate ribonucleotide -> Phosphate + Nicotinate D-ribonucleoside  (cytosol)
   Genes: KDHFCO_05215 or KDHFCO_07385

25. Nicotinate D-ribonucleoside:orthophosphate ribosyltransferase (rxn01647_c0), EC 2.4.2.1
   Phosphate + Nicotinate D-ribonucleoside -> H+ + Ribose 1-phosphate + Niacin  (cytosol)
   Genes: KDHFCO_08290

26. 5'-ribonucleotide phosphohydrolase (rxn05050_c0), EC 3.1.3.5
   H2O + 5'-Ribonucleotide -> Phosphate + H+ + Ribonucleoside  (cytosol)
   Genes: KDHFCO_05215 or KDHFCO_07385

27. 5'-nucleotidase (dIMP) (rxn09010_c0), EC 3.1.3.5
   H2O + dIMP -> Phosphate + Deoxyinosine  (cytosol)
   Genes: KDHFCO_05215 or KDHFCO_07385

28. 6-thioinosine 5'-monophosphate:NAD+ oxidoreductase (rxn11768_c0), EC 1.1.1.205, 1.2.1.14
   H2O + NAD + 6-Thioinosine 5'-monophosphate <-> H+ + NADH + 6-Thioxanthine 5'-monophosphate  (cytosol)
   Genes: KDHFCO_01205